Halo_GEM_v2 (Halo-GEM): Cofactor and Prosthetic Group Biosynthesis (part 1 of 2)
Organism: an organism that the file does not name
170 reactions and 151 genes.

- Nicotinamide adenine dinucleotide phosphate - reduced + Oxidized glutathione + H+ <=> 2 Reduced glutathione + Nicotinamide adenine dinucleotide phosphate in the cytosol. Glutathione oxidoreductase (EC 1.8.1.7), encoded by TD01GL001861. Rhea 11740, 11741; KEGG R00115; MetaNetX MNXR100098.
- D-Ribulose 5-phosphate => 3,4-dihydroxy-2-butanone 4-phosphate + Formate + H+ in the cytosol. 3,4-Dihydroxy-2-butanone-4-phosphate synthase (EC 4.1.99.12), encoded by TD01GL002573. KEGG R07281; MetaNetX MNXR97178.
- 4-(1-D-Ribitylamino)-5-aminouracil + 3,4-dihydroxy-2-butanone 4-phosphate => 2 H2O + Phosphate + 6,7-Dimethyl-8-(1-D-ribityl)lumazine in the cytosol. Riboflavin synthase (EC 2.5.1.78, 2.5.1.9), encoded by TD01GL002572. KEGG R04457; MetaNetX MNXR97501.
- 2 6,7-Dimethyl-8-(1-D-ribityl)lumazine => 4-(1-D-Ribitylamino)-5-aminouracil + Riboflavin in the cytosol. Riboflavin synthase (EC 2.5.1.9), encoded by TD01GL001664. Rhea 20772, 20773; KEGG R00066; MetaNetX MNXR103430.
- ATP + Riboflavin => ADP + FMN + H+ in the cytosol. Riboflavin kinase (EC 2.7.1.26), encoded by TD01GL003251. Rhea 14357, 14358; KEGG R00549; MetaNetX MNXR103429.
- ATP + FMN + H+ => Flavin adenine dinucleotide oxidized + Diphosphate in the cytosol. FMN adenylyltransferase (EC 2.7.7.2), encoded by TD01GL003251. Rhea 17237, 17238; KEGG R00161; MetaNetX MNXR95501.
- H2O + FMN => Phosphate + Riboflavin in the cytosol. Acid phosphatase (FMN) (EC 3.1.3.102, 3.1.3.2), encoded by TD01GL003699. Rhea 35587, 35588; KEGG R00548; MetaNetX MNXR95393.
- Nicotinamide adenine dinucleotide - reduced + H+ + Riboflavin => Reduced riboflavin + Nicotinamide adenine dinucleotide in the cytosol. Flavin reductase (NAD) (EC 1.5.1.36, 1.5.1.41), encoded by TD01GL000544. Rhea 31455, 31456; KEGG R09750; MetaNetX MNXR99602.
- Nicotinamide adenine dinucleotide phosphate - reduced + H+ + Riboflavin => Reduced riboflavin + Nicotinamide adenine dinucleotide phosphate in the cytosol. Flavin reductase (EC 1.5.1.30, 1.5.1.41), encoded by TD01GL000544. Rhea 19377, 19378; KEGG R05707; MetaNetX MNXR99601.
- FMN + Nicotinamide adenine dinucleotide - reduced + H+ => Reduced FMN + Nicotinamide adenine dinucleotide in the cytosol. FMN reductase (EC 1.5.1.-, 1.5.1.36, 1.5.1.39, 1.5.1.41, 1.5.1.42), encoded by TD01GL000544. Rhea 21620, 21621; KEGG R05705; MetaNetX MNXR99607.
- FMN + Nicotinamide adenine dinucleotide phosphate - reduced + H+ => Reduced FMN + Nicotinamide adenine dinucleotide phosphate in the cytosol. FMN reductase (EC 1.5.1.-, 1.5.1.38, 1.5.1.39), encoded by TD01GL000544 or TD01GL002739. Rhea 21624, 21625; KEGG R05706; MetaNetX MNXR99597.
- ATP + 1-deoxy-D-xylulose => ADP + 1-deoxy-D-xylulose 5-phosphate + H+ in the cytosol. 1-Deoxy-D-xylulose kinase (EC 2.7.1.-), encoded by TD01GL001034. Rhea 27990, 27991; MetaNetX MNXR97832.
- 1-deoxy-D-xylulose 5-phosphate + Nicotinamide adenine dinucleotide phosphate - reduced + H+ => 2-C-methyl-D-erythritol 4-phosphate + Nicotinamide adenine dinucleotide phosphate in the cytosol. 1-deoxy-D-xylulose reductoisomerase (EC 1.1.1.267), encoded by TD01GL000529. Rhea 13717, 13718; KEGG R05688; MetaNetX MNXR97830.
- 2-C-methyl-D-erythritol 4-phosphate + CTP + H+ => 4-(cytidine 5'-diphospho)-2-C-methyl-D-erythritol + Diphosphate in the cytosol. 2-C-methyl-D-erythritol 4-phosphate cytidylyltransferase (EC 2.7.7.60), encoded by TD01GL002930. Rhea 13429, 13430; KEGG R05633; MetaNetX MNXR96807.
- 4-(cytidine 5'-diphospho)-2-C-methyl-D-erythritol + ATP => 2-phospho-4-(cytidine 5'-diphospho)-2-C-methyl-D-erythritol + ADP + H+ in the cytosol. 4-(cytidine 5'-diphospho)-2-C-methyl-D-erythritol kinase (EC 2.7.1.148), encoded by TD01GL001185. Rhea 18437, 18438; KEGG R05634; MetaNetX MNXR96558.
- 2-phospho-4-(cytidine 5'-diphospho)-2-C-methyl-D-erythritol => 2-C-methyl-D-erythritol 2,4-cyclodiphosphate + CMP in the cytosol. 2-C-methyl-D-erythritol 2,4-cyclodiphosphate synthase (EC 4.6.1.12), encoded by TD01GL002929. Rhea 23864, 23865; KEGG R05637; MetaNetX MNXR101424.
- 2-C-methyl-D-erythritol 2,4-cyclodiphosphate + H+ + 2 Flavodoxin reduced => H2O + 1-hydroxy-2-methyl-2-(E)-butenyl 4-diphosphate + 2 Flavodoxin semi oxidized in the cytosol. 2C-methyl-D-erythritol 2,4 cyclodiphosphate dehydratase, encoded by (TD01GL000657 and b2895_missing) or (TD01GL000657 and b0684_missing). MetaNetX MNXR101450.
- 1-hydroxy-2-methyl-2-(E)-butenyl 4-diphosphate + Nicotinamide adenine dinucleotide - reduced + H+ => H2O + Dimethylallyl diphosphate + Nicotinamide adenine dinucleotide in the cytosol. 1-hydroxy-2-methyl-2-(E)-butenyl 4-diphosphate reductase (dmpp) (EC 1.17.1.2), encoded by TD01GL003246. MetaNetX MNXR97524.
- Dimethylallyl diphosphate + Isopentenyl diphosphate => Geranyl diphosphate + Diphosphate in the cytosol. Dimethylallyltranstransferase (EC 2.5.1.1), encoded by TD01GL003631. Rhea 22408, 22409; KEGG R01658; MetaNetX MNXR97512.
- Isopentenyl diphosphate + Geranyl diphosphate => Farnesyl diphosphate + Diphosphate in the cytosol. Geranyltranstransferase (EC 2.5.1.10), encoded by TD01GL003631. Rhea 19361, 19362; KEGG R02003; MetaNetX MNXR99634.
- 8 Isopentenyl diphosphate + Farnesyl diphosphate => Undecaprenyl diphosphate + 8 Diphosphate in the cytosol. Undecaprenyl diphosphate synthase (EC 2.5.1.-, 2.5.1.31), encoded by TD01GL000527. MetaNetX MNXR105043.
- H2O + Farnesyl diphosphate + Protoheme => Heme O + Diphosphate in the cytosol. Heme O synthase (EC 2.5.1.-), encoded by TD01GL000934. Rhea 28070, 28071; KEGG R07411; MetaNetX MNXR100596.
- 5 Isopentenyl diphosphate + Farnesyl diphosphate => All-trans-Octaprenyl diphosphate + 5 Diphosphate in the cytosol. Octaprenyl pyrophosphate synthase (EC 2.5.1.90), encoded by TD01GL000296. Rhea 27798, 27799; KEGG R09248; MetaNetX MNXR102153.
- 4-Hydroxybenzoate + All-trans-Octaprenyl diphosphate => 3-Octaprenyl-4-hydroxybenzoate + Diphosphate in the cytosol. Hydroxybenzoate octaprenyltransferase (EC 2.5.1.39), encoded by TD01GL003740. Rhea 27782, 27783; KEGG R05615; MetaNetX MNXR100566.
- 3-Octaprenyl-4-hydroxybenzoate + H+ => 2-Octaprenylphenol + CO2 in the cytosol. Octaprenyl-hydroxybenzoate decarboxylase (EC 4.1.1.98), encoded by TD01GL000543. Rhea 27778, 27779; KEGG R04986; MetaNetX MNXR102201.
- 2-Octaprenylphenol + Nicotinamide adenine dinucleotide phosphate - reduced + O2 + H+ => 2-Octaprenyl-6-hydroxyphenol + H2O + Nicotinamide adenine dinucleotide phosphate in the cytosol. 2-Octaprenylphenol hydroxylase (NADPH), encoded by TD01GL000027.
- 2-Octaprenyl-6-hydroxyphenol + S-Adenosyl-L-methionine => 2-Octaprenyl-6-methoxyphenol + S-Adenosyl-L-homocysteine + H+ in the cytosol. 2-octaprenyl-6-hydroxyphenol methylase (EC 2.1.1.222), encoded by TD01GL001869. Rhea 27770, 27771; KEGG R04988; MetaNetX MNXR102170.
- 2-Octaprenyl-6-methoxyphenol + Nicotinamide adenine dinucleotide phosphate - reduced + O2 + H+ => 2-Octaprenyl-6-methoxy-1,4-benzoquinol + H2O + Nicotinamide adenine dinucleotide phosphate in the cytosol. 2-octaprenyl-6-methoxyphenol hydroxylase (NADPH), encoded by TD01GL000026.
- 2-Octaprenyl-6-methoxy-1,4-benzoquinol + S-Adenosyl-L-methionine => 2-Octaprenyl-3-methyl-6-methoxy- 1,4-benzoquinol + S-Adenosyl-L-homocysteine + H+ in the cytosol. 2-Octaprenyl-6-methoxy-benzoquinol methylase (EC 2.1.1.201), encoded by TD01GL003113. MetaNetX MNXR102178.
- 2-Octaprenyl-3-methyl-6-methoxy- 1,4-benzoquinol + Nicotinamide adenine dinucleotide phosphate - reduced + O2 + H+ => H2O + Nicotinamide adenine dinucleotide phosphate + 2-Octaprenyl-3-methyl-5-hydroxy-6-methoxy-1,4-benzoquinol in the cytosol. 2-Octaprenyl-3-methyl-6-methoxy-1,4-benzoquinol hydroxylase (NADPHl), encoded by TD01GL000706.
- 2-Octaprenyl-3-methyl-5-hydroxy-6-methoxy-1,4-benzoquinol + S-Adenosyl-L-methionine => S-Adenosyl-L-homocysteine + Ubiquinol-8 + H+ in the cytosol. 3-Dimethylubiquinonol 3-methyltransferase (EC 2.1.1.64), encoded by TD01GL001869. Rhea 28679, 28680; MetaNetX MNXR97527.
- 1,4-Dihydroxy-2-naphthoate + All-trans-Octaprenyl diphosphate + H+ => CO2 + 2-Demethylmenaquinol 8 + Diphosphate in the cytosol. 1,4-dihydroxy-2-naphthoate octaprenyltransferase (EC 2.5.1.74), encoded by TD01GL002100. Rhea 30099, 30100; MetaNetX MNXR97408.
- 2-Demethylmenaquinol 8 + S-Adenosyl-L-methionine => S-Adenosyl-L-homocysteine + H+ + Menaquinol 8 in the cytosol. S-adenosylmethione:2-demthylmenaquinole methyltransferase (menaquinone 8) (EC 2.1.1.163), encoded by TD01GL003113. Rhea 30063, 30064; MetaNetX MNXR95819.
- 1-hydroxy-2-methyl-2-(E)-butenyl 4-diphosphate + Nicotinamide adenine dinucleotide - reduced + H+ => H2O + Isopentenyl diphosphate + Nicotinamide adenine dinucleotide in the cytosol. 1-hydroxy-2-methyl-2-(E)-butenyl 4-diphosphate reductase (ipdp) (EC 1.17.1.2), encoded by TD01GL003246. MetaNetX MNXR100874.
- O-Phospho-4-hydroxy-L-threonine + 1-deoxy-D-xylulose 5-phosphate + Nicotinamide adenine dinucleotide => CO2 + 2 H2O + Phosphate + Nicotinamide adenine dinucleotide - reduced + H+ + Pyridoxine 5'-phosphate in the cytosol. Pyridoxine 5'-phosphate synthase, encoded by TD01GL002225 and TD01GL002914. MetaNetX MNXR102439.
- O2 + Pyridoxine 5'-phosphate => Hydrogen peroxide + Pyridoxal 5'-phosphate in the cytosol. Pyridoxine 5'-phosphate oxidase (EC 1.4.3.5), encoded by TD01GL001830. Rhea 15149, 15150; KEGG R00278; MetaNetX MNXR102438.
- D-Alanine + Pyridoxal 5'-phosphate => Pyridoxamine 5'-phosphate + Pyruvate in the cytosol. D-alanine transaminase, encoded by TD01GL002593 or TD01GL000423 or TD01GL000854. Rhea 28562, 28563; KEGG R01147; MetaNetX MNXR95697.
- H2O + O2 + Pyridoxamine 5'-phosphate => Ammonium + Hydrogen peroxide + Pyridoxal 5'-phosphate in the cytosol. Pyridoxamine 5'-phosphate oxidase (EC 1.4.3.5), encoded by TD01GL001830. Rhea 15817, 15818; KEGG R00277; MetaNetX MNXR103355.
- L-Alanine + Pyridoxal 5'-phosphate => Pyridoxamine 5'-phosphate + Pyruvate in the cytosol. Alanine transaminase, encoded by TD01GL002593 or TD01GL000854. Rhea 30023, 30024; MetaNetX MNXR95699.
- Glyceraldehyde 3-phosphate + H+ + Pyruvate => CO2 + 1-deoxy-D-xylulose 5-phosphate in the cytosol. 1-deoxy-D-xylulose 5-phosphate synthase (EC 2.2.1.7), encoded by TD01GL003632. Rhea 12605, 12606; KEGG R05636; MetaNetX MNXR97831.
- ATP + Dehydroglycine + 1-deoxy-D-xylulose 5-phosphate + Nicotinamide adenine dinucleotide phosphate - reduced + H+ + IscS with bound sulfur => AMP + CO2 + 2 H2O + Nicotinamide adenine dinucleotide phosphate + Diphosphate + 4-Methyl-5-(2-phosphoethyl)-thiazole + IscS sulfur acceptor protein in the cytosol. Thiazole phosphate synthesis, encoded by TD01GL000663 and TD01GL001192 and TD01GL003669 and b0423_missing and b3990_missing. MetaNetX MNXR104861.
- 2-Methyl-4-amino-5-hydroxymethylpyrimidine diphosphate + H+ + 4-Methyl-5-(2-phosphoethyl)-thiazole => Diphosphate + Thiamin monophosphate in the cytosol. Thiamine-phosphate diphosphorylase (EC 2.5.1.3), encoded by TD01GL000220 or TD01GL003798. Rhea 22328, 22329; KEGG R03223; MetaNetX MNXR104908.
- ATP + Thiamin monophosphate => ADP + Thiamine diphosphate in the cytosol. Thiamine-phosphate kinase (EC 2.7.4.16), encoded by TD01GL002570. Rhea 15913, 15914; KEGG R00617; MetaNetX MNXR104907.
- H2O + Thiamine diphosphate => Phosphate + H+ + Thiamin monophosphate in the cytosol. Thiamin pyrophosphatase (EC 3.6.1.-, 3.6.1.15), encoded by TD01GL002384 or TD01GL001105. Rhea 27998, 27999; KEGG R00615; MetaNetX MNXR104756.
- L-Cysteine + IscS sulfur acceptor protein => L-Alanine + IscS with bound sulfur in the cytosol. ISC Cysteine desulfuration, encoded by TD01GL000663. MetaNetX MNXR100790.
- L-Alanine + Pimeloyl-[acyl-carrier protein] => 8-Amino-7-oxononanoate + Acyl carrier protein + CO2 in the cytosol. 8-amino-7-oxononanoate synthase (EC 2.3.1.47), encoded by TD01GL000626. KEGG R10124; MetaNetX MNXR95855.
- 8-Amino-7-oxononanoate + S-Adenosyl-L-methionine <=> 7,8-Diaminononanoate + S-Adenosyl-4-methylthio-2-oxobutanoate in the cytosol. Adenosylmethionine-8-amino-7-oxononanoate transaminase (EC 2.6.1.62), encoded by TD01GL000622. Rhea 16861, 16862; KEGG R03231; MetaNetX MNXR95806.
- ATP + CO2 + 7,8-Diaminononanoate => ADP + Phosphate + Dethiobiotin + 3 H+ in the cytosol. Dethiobiotin synthase (EC 6.3.3.3), encoded by TD01GL000623. Rhea 15805, 15806; KEGG R03182; MetaNetX MNXR97180.
- [2Fe-2S] iron-sulfur cluster + Dethiobiotin + S-Adenosyl-L-methionine => [2Fe-1S] desulfurated iron-sulfur cluster + Biotin + 5'-Deoxyadenosine + L-Methionine + H+ in the cytosol. Biotin synthase, encoded by TD01GL000627. MetaNetX MNXR96344.
- [2Fe-1S] desulfurated iron-sulfur cluster + ATP + H2O + SufBCD scaffold complex + SufSE with bound sulfur => ADP + Phosphate + 5 H+ + SufBCD with bound [2Fe-2S] cluster + SufSE sulfur acceptor complex in the cytosol. SUF [2Fe-2S] regeneration, encoded by TD01GL001336 and TD01GL001337 and TD01GL001338 and TD01GL001339 and TD01GL001844. MetaNetX MNXR104149.
- ATP + H2O + Flavin adenine dinucleotide reduced + 2 Fe2+ + SufBCD with bound [2Fe-2S] cluster + 2 SufSE with bound sulfur => ADP + Phosphate + Flavin adenine dinucleotide oxidized + 7 H+ + SufBCD with two bound [2Fe-2S] clusters + 2 SufSE sulfur acceptor complex in the cytosol. SUF [2Fe-2S] Synthesis II, encoded by TD01GL001336 and TD01GL001337 and TD01GL001338 and TD01GL001339 and TD01GL001844. MetaNetX MNXR104151.
- Flavin adenine dinucleotide reduced + 2 H+ + SufBCD with two bound [2Fe-2S] clusters => Flavin adenine dinucleotide oxidized + SufBCD with bound [4Fe-4S] cluster in the cytosol. SUF [4Fe-4S] Reduction, encoded by TD01GL001336 and TD01GL001337 and TD01GL001338. MetaNetX MNXR104171.
- 4 H+ + SufBCD with bound [4Fe-4S] cluster => [4Fe-4S] iron-sulfur cluster + SufBCD scaffold complex in the cytosol. SUF [4Fe-4S] Transfer, encoded by TD01GL000662 and TD01GL001336 and TD01GL001337 and TD01GL001338. MetaNetX MNXR104172.
- [4Fe-4S] iron-sulfur cluster + Nicotinamide adenine dinucleotide + H+ + 2 S-Adenosyl-L-methionine + Octanoate (protein bound) => [2Fe-2S] iron-sulfur cluster + 2 5'-Deoxyadenosine + 2 Fe2+ + 2 L-Methionine + Nicotinamide adenine dinucleotide - reduced + Lipoate (protein bound) in the cytosol. Lipoate synthase, encoded by TD01GL001570. MetaNetX MNXR101090.
- 5'-Deoxyadenosine + H2O => Adenine + 5'-deoxyribose in the cytosol. 5'-deoxyadenosine nuclosidase, encoded by TD01GL001901. Rhea 29859, 29860; MetaNetX MNXR95069.
- Fe2+ + Sirohydrochlorin => 3 H+ + Siroheme in the cytosol. Sirohydrochlorin ferrochelatase (EC 4.99.1.4), encoded by TD01GL001649 or TD01GL000883. Rhea 24360, 24361; KEGG R02864; MetaNetX MNXR104375.
- Fe2+ + Protoporphyrin => Protoheme + 2 H+ in the cytosol. Ferrochelatase (EC 4.99.1.1), encoded by TD01GL002646. Rhea 22584, 22585; KEGG R00310; MetaNetX MNXR99471.
- ATP + H2O + Flavin adenine dinucleotide reduced + 2 Fe2+ + SufBCD scaffold complex + 2 SufSE with bound sulfur => ADP + Phosphate + Flavin adenine dinucleotide oxidized + 7 H+ + SufBCD with bound [2Fe-2S] cluster + 2 SufSE sulfur acceptor complex in the cytosol. SUF [2Fe-2S] Synthesis, encoded by TD01GL001336 and TD01GL001337 and TD01GL001338 and TD01GL001339 and TD01GL001844. MetaNetX MNXR104150.
- 4 H+ + SufBCD with bound [2Fe-2S] cluster => [2Fe-2S] iron-sulfur cluster + SufBCD scaffold complex in the cytosol. SUF [2Fe-2S] Transfer, encoded by TD01GL000662 and TD01GL001336 and TD01GL001337 and TD01GL001338. MetaNetX MNXR104152.
- L-Cysteine + SufSE sulfur acceptor complex => L-Alanine + SufSE with bound sulfur in the cytosol. SUF Cysteine desulfuration, encoded by TD01GL001339 and TD01GL001844. MetaNetX MNXR104298.
- Flavin adenine dinucleotide reduced + 2 Fe2+ + 2 IscS with bound sulfur + IscU with bound [2Fe-2S] cluster => Flavin adenine dinucleotide oxidized + 6 H+ + 2 IscS sulfur acceptor protein + IscU with two bound [2Fe-2S] clusters in the cytosol. ISC [2Fe-2S] Synthesis II, encoded by TD01GL000663 and b2529_missing. MetaNetX MNXR100768.
- Flavin adenine dinucleotide reduced + 2 Fe2+ + 2 IscS with bound sulfur + IscU scaffold protein => Flavin adenine dinucleotide oxidized + 6 H+ + 2 IscS sulfur acceptor protein + IscU with bound [2Fe-2S] cluster in the cytosol. ISC [2Fe-2S] Synthesis, encoded by TD01GL000663 and b2529_missing. MetaNetX MNXR100767.
- 4 H+ + IscU with bound [2Fe-2S] cluster => [2Fe-2S] iron-sulfur cluster + IscU scaffold protein in the cytosol. ISC [2Fe-2S] Transfer, encoded by TD01GL000662 and b2529_missing. MetaNetX MNXR100769.
- [2Fe-1S] desulfurated iron-sulfur cluster + IscS with bound sulfur + IscU scaffold protein => 4 H+ + IscS sulfur acceptor protein + IscU with bound [2Fe-2S] cluster in the cytosol. ISC [2Fe-2S] regeneration, encoded by TD01GL000663 and b2529_missing. MetaNetX MNXR100766.
- Nicotinamide adenine dinucleotide - reduced + IscS with bound sulfur + MoaD Protein with bound AMP => AMP + Nicotinamide adenine dinucleotide + IscS sulfur acceptor protein + MoaD Protein with thiocarboxylate in the cytosol. MoaD sulfuration (nadh, assumed), encoded by TD01GL000663 and TD01GL001672. MetaNetX MNXR101682.
- Cyclic pyranopterin monophosphate + Copper + 2 MoaD Protein with thiocarboxylate => Molybdopterin + 5 H+ + 2 MoaD Protein with carboxylate in the cytosol. Molybdopterin synthase, encoded by TD01GL001672 and TD01GL001673. MetaNetX MNXR101735.
- ATP + Molybdopterin + H+ => Adenylated molybdopterin + Diphosphate in the cytosol. Molybdopterin adenylyltransferase (EC 2.7.7.75), encoded by TD01GL002103. Rhea 31331, 31332; KEGG R09726; MetaNetX MNXR101730.
- Adenylated molybdopterin + 2 H+ + Tungstate => AMP + H2O + Copper + Tungsten binding cofactor in the cytosol. Tungsten pterin cofactor synthase, encoded by TD01GL003338. MetaNetX MNXR105218.
- Adenylated molybdopterin + Tungsten binding cofactor => AMP + Copper + Tungsten bispterin cofactor in the cytosol. Tungsten bispterin cofactor synthase, encoded by TD01GL003338. MetaNetX MNXR96358.
- GTP + H+ + Tungsten bispterin cofactor => Diphosphate + Tungsten bispterin cofactor mono-guanine dinucleotide in the cytosol. Tungsten bispterin guanine dinucleotide synthase (single GDP), encoded by (TD01GL001671 and TD01GL003337) or TD01GL003337. MetaNetX MNXR96356.
- GTP + H+ + Tungsten bispterin cofactor mono-guanine dinucleotide => Diphosphate + Tungsten bispterin cofactor guanine dinucleotide in the cytosol. Tungsten bispterin guanine dinucleotide synthase, encoded by (TD01GL001671 and TD01GL003337) or TD01GL003337. MetaNetX MNXR96357.
- Molybdate + Adenylated molybdopterin + 2 H+ => AMP + H2O + Copper + Molybdenum cofactor in the cytosol. Molybdenum cofactor synthase, encoded by TD01GL003338. MetaNetX MNXR101692.
- Adenylated molybdopterin + Molybdenum cofactor => AMP + Bis-molybdenum cofactor + Copper in the cytosol. Bis-molybdenum cofactor synthase, encoded by TD01GL003338. MetaNetX MNXR96314.
- Bis-molybdenum cofactor + GTP + H+ => Diphosphate + Bis-molybdopterin mono-guanine dinucleotide in the cytosol. Bis-molybdopterin guanine dinucleotide synthase (single GDP), encoded by (TD01GL001671 and TD01GL003337) or TD01GL003337. MetaNetX MNXR96315.
- GTP + H+ + Bis-molybdopterin mono-guanine dinucleotide => Diphosphate + Bis-molybdopterin guanine dinucleotide in the cytosol. Bis-molybdopterin guanine dinucleotide synthase, encoded by (TD01GL001671 and TD01GL003337) or TD01GL003337. MetaNetX MNXR96316.
- GTP + H+ + Molybdenum cofactor => Molybdopterin guanine dinucleotide + Diphosphate in the cytosol. Molybdopterin guanine dinucleotide synthase, encoded by (TD01GL001671 and TD01GL003337) or TD01GL003337. MetaNetX MNXR101701.
- ATP + H+ + MoaD Protein with carboxylate => Diphosphate + MoaD Protein with bound AMP in the cytosol. Molybdopterin synthase sulfurylase, encoded by TD01GL001192. MetaNetX MNXR101736.
- H2O + Pyridoxal 5'-phosphate => Phosphate + Pyridoxal in the cytosol. Pyridoxal 5-phosphate phosphatase (EC 3.1.3.74), encoded by TD01GL001075. Rhea 20533, 20534; KEGG R00173; MetaNetX MNXR103368.
- H2O + Nicotinamide adenine dinucleotide => AMP + NMN + 2 H+ in the cytosol. NAD diphosphatase (EC 3.6.1.22, 3.6.1.9), encoded by TD01GL002219 or TD01GL001773 or TD01GL000760. Rhea 11800, 11801; KEGG R00103; MetaNetX MNXR101861.
- ATP + NMN + H+ => Nicotinamide adenine dinucleotide + Diphosphate in the cytosol. Nicotinamide-nucleotide adenylyltransferase (EC 2.7.7.1, 2.7.7.18), encoded by TD01GL001560 or TD01GL001887. Rhea 21360, 21361; KEGG R00137; MetaNetX MNXR95841.
- H2O + NMN => Ammonium + Nicotinate D-ribonucleotide in the cytosol. Nicotinamide-nucleotide amidase (EC 3.5.1.42), encoded by TD01GL000737. Rhea 12400, 12401; KEGG R02322; MetaNetX MNXR101969.
- 5,6-Dimethylbenzimidazole + Nicotinate D-ribonucleotide => N1-(5-Phospho-alpha-D-ribosyl)-5,6-dimethylbenzimidazole + Nicotinate + H+ in the cytosol. Nicotinate-nucleotide dimethylbenzimidazole phosphoribosyltransferase (EC 2.4.2.21), encoded by TD01GL001445. Rhea 11196, 11197; KEGG R04148; MetaNetX MNXR101979.
- N1-(5-Phospho-alpha-D-ribosyl)-5,6-dimethylbenzimidazole + H2O => N1-(alpha-D-ribosyl)-5,6-dimethylbenzimidazole + Phosphate in the cytosol. Alpha-ribazole 5-phosphate phosphatase (EC 3.1.3.73), encoded by TD01GL001451. Rhea 24456, 24457; KEGG R04594; MetaNetX MNXR104116.